One subsystem of AGORA2 Bacteroides ovatus SD CC 2a, a genome-scale metabolic model of Bacteroides ovatus SD CC 2a, version 2.01: 17 reactions and 10 genes.

- L-alanine + proton + Pimeloyl-CoA <=> 8-Amino-7-oxononanoate + Carbon dioxide + Coenzyme A in the cytosol. 8-amino-7-oxononanoate synthase (EC 2.3.1.47), no gene assigned.
- 8-Amino-7-oxononanoate + S-Adenosyl-L-methionine <=> S-Adenosyl-4-methylthio-2-oxobutanoate + 7,8-Diaminononanoate in the cytosol. adenosylmethionine-8-amino-7-oxononanoate transaminase (EC 2.6.1.62), encoded by 702444.3.4418.peg.
- ATP + Carbon dioxide + 7,8-Diaminononanoate => ADP + Dethiobiotin + 3 proton + hydrogenphosphate in the cytosol. dethiobiotin synthase (EC 6.3.3.3), encoded by 702444.3.4414.peg.
- S-Adenosyl-L-methionine + Dethiobiotin + Sulfur => Biotin + 5-Deoxyadenosine + proton + L-methionine in the cytosol. Biotin synthase (EC 2.8.1.6), encoded by 702444.3.4418.peg.
- L-alanine + proton + Pimeloyl-ACP <=> 8-Amino-7-oxononanoate + acyl carrier protein + Carbon dioxide in the cytosol. 8-amino-7-oxononanoate synthase (pimeloyl-ACP) (EC 2.3.1.47), encoded by 702444.3.peg.374 or 702444.3.peg.4417.
- Biotinyl-5-AMP + Diphosphate => ATP + Biotin + proton in the cytosol. biotin-[acetyl-CoA-carboxylase] ligase, irreversible (EC 6.2.1.11, 6.3.4.9, 6.3.4.10, 6.3.4.11, 6.3.4.15), encoded by 702444.3.peg.3969.
- Holocarboxylase (biotin covalent bound to Lys residue of apoC) + ATP + Bicarbonate => ADP + Carboxybiotin-carboxyl-carrier protein + proton + hydrogenphosphate in the cytosol. biotin-carboxyl-carrier-protein:carbon-dioxide ligase (ADP-forming), encoded by 702444.3.peg.2434 and 702444.3.peg.2435 and 702444.3.peg.3724 and 702444.3.peg.3725 and 702444.3.peg.3969.
- S-Adenosyl-L-methionine + Malonyl-CoA => S-Adenosyl-L-homocysteine + Malonyl-CoA methyl ester in the cytosol. Malonyl-CoA methyltransferase BioC (EC 2.1.1.197), no gene assigned.
- proton + Malonyl-[acyl-carrier protein] + Malonyl-CoA methyl ester => 3-ketoglutaryl-ACP methyl ester + Carbon dioxide + Coenzyme A in the cytosol. Malonyl-CoA condensation catalyzed by FabH, no gene assigned.
- 3-ketoglutaryl-ACP methyl ester + proton + Nicotinamide adenine dinucleotide phosphate - reduced => 3-hydroxyglutaryl-ACP methyl ester + Nicotinamide adenine dinucleotide phosphate in the cytosol. 3-ketoacyl-ACP-reductase (FabG), no gene assigned.
- 3-hydroxyglutaryl-ACP methyl ester => Enoylglutaryl-ACP methyl ester + Water in the cytosol. 3-hydroxyacyl-ACP-dehydratase (FabZ), no gene assigned.
- Enoylglutaryl-ACP methyl ester + proton + Nicotinamide adenine dinucleotide phosphate - reduced => Glutaryl-ACP methyl ester + Nicotinamide adenine dinucleotide phosphate in the cytosol. Enoyl-ACP-reductase (FabI), no gene assigned.
- Glutaryl-ACP methyl ester + proton + Malonyl-[acyl-carrier protein] => 3-ketopimeloyl-ACP methyl ester + acyl carrier protein + Carbon dioxide in the cytosol. Glutaryl-ACP condensation catalyzed by FabB or FabF, no gene assigned.
- 3-ketopimeloyl-ACP methyl ester + proton + Nicotinamide adenine dinucleotide phosphate - reduced => 3-hydroxypimeloyl-ACP methyl ester + Nicotinamide adenine dinucleotide phosphate in the cytosol. 3-ketoacyl-ACP-reductase (FabG), no gene assigned.
- 3-hydroxypimeloyl-ACP methyl ester => Enoylpimeloyl-ACP methyl ester + Water in the cytosol. 3-hydroxyacyl-ACP-dehydratase (FabZ), no gene assigned.
- Enoylpimeloyl-ACP methyl ester + proton + Nicotinamide adenine dinucleotide phosphate - reduced => Nicotinamide adenine dinucleotide phosphate + Pimeloyl-ACP methyl ester in the cytosol. Enoyl-ACP-reductase (FabI), no gene assigned.
- Water + Pimeloyl-ACP methyl ester => proton + methanol + Pimeloyl-ACP in the cytosol. Cleavage of ester from pimeloyl-ACP methyl ester (BioH) (EC 3.1.1.85), encoded by 702444.3.4416_7.peg.

Subsystem: Biotin metabolism